One subsystem of Mus musculus (SchroederLabWSU/ecMMU1868-TPS), a genome-scale metabolic model of Mus musculus: 253 reactions and 87 genes (part 2 of 2).

- ATP + 1-Phosphatidyl-1D-Myo-Inositol 4-Phosphate => ADP + H+ + 1-Phosphatidyl-1D-Myo-Inositol 3,4-Bisphosphate in the cytoplasm. Phosphatidylinositol 4-phosphate 3-kinase, encoded by Pik3ca and Pik3r3.
- ATP + 1-Phosphatidyl-1D-Myo-Inositol 4-Phosphate => ADP + H+ + 1-Phosphatidyl-1D-Myo-Inositol 3,4-Bisphosphate in the cytoplasm. Phosphatidylinositol 4-phosphate 3-kinase, encoded by Pik3ca and Pik3r1.
- ATP + 1-Phosphatidyl-1D-Myo-Inositol 4-Phosphate => ADP + H+ + 1-Phosphatidyl-1D-Myo-Inositol 3,4-Bisphosphate in the cytoplasm. Phosphatidylinositol 4-phosphate 3-kinase, encoded by Hcst and Pik3cg.
- ATP + 1-Phosphatidyl-1D-Myo-Inositol 4-Phosphate => ADP + H+ + 1-Phosphatidyl-1D-Myo-Inositol 3,4-Bisphosphate in the cytoplasm. Phosphatidylinositol 4-phosphate 3-kinase, encoded by Pik3r1 and Pik3cb.
- ATP + 1-Phosphatidyl-1D-Myo-Inositol 4-Phosphate => ADP + H+ + 1-Phosphatidyl-1D-Myo-Inositol 3,4-Bisphosphate in the cytoplasm. Phosphatidylinositol 4-phosphate 3-kinase, encoded by Pik3r2 and Pik3ca.
- ATP + 1-Phosphatidyl-1D-Myo-Inositol 4-Phosphate => ADP + H+ + 1-Phosphatidyl-1D-Myo-Inositol 3,4-Bisphosphate in the cytoplasm. Phosphatidylinositol 4-phosphate 3-kinase, encoded by Pik3cd and Pik3r2.
- ATP + 1-Phosphatidyl-1D-Myo-Inositol 4-Phosphate => ADP + H+ + 1-Phosphatidyl-1D-Myo-Inositol 3,4-Bisphosphate in the cytoplasm. Phosphatidylinositol 4-phosphate 3-kinase, encoded by Pik3c2b.
- ATP + 1-Phosphatidyl-1D-Myo-Inositol 4-Phosphate => ADP + H+ + 1-Phosphatidyl-1D-Myo-Inositol 3,4-Bisphosphate in the cytoplasm. Phosphatidylinositol 4-phosphate 3-kinase, encoded by Pik3c2a.
- ATP + 1-Phosphatidyl-1D-Myo-Inositol 4-Phosphate => ADP + H+ + 1-Phosphatidyl-1D-Myo-Inositol 3,4-Bisphosphate in the cytoplasm. Phosphatidylinositol 4-phosphate 3-kinase, encoded by Pik3cd and Pik3r3.
- ATP + 1-Phosphatidyl-1D-Myo-Inositol 4-Phosphate => ADP + H+ + 1-Phosphatidyl-1D-Myo-Inositol 3,4-Bisphosphate in the cytoplasm. Phosphatidylinositol 4-phosphate 3-kinase, encoded by Pik3cd and Pik3r1.
- ATP + 1-Phosphatidyl-1D-Myo-Inositol 4-Phosphate => ADP + H+ + 1-Phosphatidyl-1D-Myo-Inositol 3,4-Bisphosphate in the cytoplasm. Phosphatidylinositol 4-phosphate 3-kinase, encoded by Pik3cb and Pik3r3.
- ATP + 1-Phosphatidyl-1D-Myo-Inositol 4-Phosphate => ADP + H+ + 1-Phosphatidyl-1D-Myo-Inositol 3,4-Bisphosphate in the cytoplasm. Phosphatidylinositol 4-phosphate 3-kinase, encoded by Pik3r1 and Pik3ca.
- H2O + 1-Phosphatidyl-1D-Myo-Inositol 4-Phosphate => Diglyceride + H+ + (1R,2R,3R,4R,5R,6S)-2,3,5,6-Tetrahydroxy-4-(Phosphonatooxy)Cyclohexyl Phosphate in the cytoplasm. Phosphatidylinositol 4-phosphate phospholipase C, encoded by Plcb1.
- H2O + (1R,2R,3R,4R,5R,6S)-2,3,5,6-Tetrahydroxy-4-(Phosphonatooxy)Cyclohexyl Phosphate => 1D-Myo-Inositol 1-Phosphate + Orthophosphate in the cytoplasm. Inositol-1,4-bisphosphate 4-phosphatase, no gene assigned.
- H2O + (1R,2R,3R,4R,5R,6S)-2,3,5,6-Tetrahydroxy-4-(Phosphonatooxy)Cyclohexyl Phosphate => 1D-Myo-Inositol 4-Phosphate + Orthophosphate in the cytoplasm. D-myo-Inositol-1,4-bisphosphate 1-phosphohydrolase (EC 3.1.3.57), encoded by Inpp1.
- H2O + 1D-Myo-Inositol 4-Phosphate => Myo-Inositol + Orthophosphate in the cytoplasm. 1D-myo-Inositol 4-phosphate phosphohydrolase (EC 3.1.3.25), encoded by Impa1.
- H2O + 1D-Myo-Inositol 4-Phosphate => Myo-Inositol + Orthophosphate in the cytoplasm. 1D-myo-Inositol 4-phosphate phosphohydrolase (EC 3.1.3.25), encoded by Impa2.
- H2O + 1-Phosphatidyl-1D-Myo-Inositol 4-Phosphate => Diglyceride + H+ + (1R,2R,3R,4R,5R,6S)-2,3,5,6-Tetrahydroxy-4-(Phosphonatooxy)Cyclohexyl Phosphate in the cytoplasm. Phosphatidylinositol 4-phosphate phospholipase C, encoded by Plcxd2.
- H2O + 1-Phosphatidyl-1D-Myo-Inositol 4-Phosphate => Diglyceride + H+ + (1R,2R,3R,4R,5R,6S)-2,3,5,6-Tetrahydroxy-4-(Phosphonatooxy)Cyclohexyl Phosphate in the cytoplasm. Phosphatidylinositol 4-phosphate phospholipase C, encoded by Plcb4.
- H2O + 1-Phosphatidyl-1D-Myo-Inositol 4-Phosphate => Diglyceride + H+ + (1R,2R,3R,4R,5R,6S)-2,3,5,6-Tetrahydroxy-4-(Phosphonatooxy)Cyclohexyl Phosphate in the cytoplasm. Phosphatidylinositol 4-phosphate phospholipase C, encoded by Plcg1.
- H2O + 1-Phosphatidyl-1D-Myo-Inositol 4-Phosphate => Diglyceride + H+ + (1R,2R,3R,4R,5R,6S)-2,3,5,6-Tetrahydroxy-4-(Phosphonatooxy)Cyclohexyl Phosphate in the cytoplasm. Phosphatidylinositol 4-phosphate phospholipase C, encoded by Plcg2.
- H2O + 1-Phosphatidyl-1D-Myo-Inositol 4-Phosphate => Diglyceride + H+ + (1R,2R,3R,4R,5R,6S)-2,3,5,6-Tetrahydroxy-4-(Phosphonatooxy)Cyclohexyl Phosphate in the cytoplasm. Phosphatidylinositol 4-phosphate phospholipase C, encoded by Plcb2.
- H2O + 1-Phosphatidyl-1D-Myo-Inositol 4-Phosphate => Diglyceride + H+ + (1R,2R,3R,4R,5R,6S)-2,3,5,6-Tetrahydroxy-4-(Phosphonatooxy)Cyclohexyl Phosphate in the cytoplasm. Phosphatidylinositol 4-phosphate phospholipase C, encoded by Plcd4.
- H2O + 1-Phosphatidyl-1D-Myo-Inositol 4-Phosphate => Diglyceride + H+ + (1R,2R,3R,4R,5R,6S)-2,3,5,6-Tetrahydroxy-4-(Phosphonatooxy)Cyclohexyl Phosphate in the cytoplasm. Phosphatidylinositol 4-phosphate phospholipase C, encoded by Plce1.
- H2O + 1-Phosphatidyl-1D-Myo-Inositol 4-Phosphate => Diglyceride + H+ + (1R,2R,3R,4R,5R,6S)-2,3,5,6-Tetrahydroxy-4-(Phosphonatooxy)Cyclohexyl Phosphate in the cytoplasm. Phosphatidylinositol 4-phosphate phospholipase C, encoded by Plch2.
- H2O + 1-Phosphatidyl-1D-Myo-Inositol 4-Phosphate => Diglyceride + H+ + (1R,2R,3R,4R,5R,6S)-2,3,5,6-Tetrahydroxy-4-(Phosphonatooxy)Cyclohexyl Phosphate in the cytoplasm. Phosphatidylinositol 4-phosphate phospholipase C, encoded by Plcd3.
- H2O + 1-Phosphatidyl-1D-Myo-Inositol 4-Phosphate => Diglyceride + H+ + (1R,2R,3R,4R,5R,6S)-2,3,5,6-Tetrahydroxy-4-(Phosphonatooxy)Cyclohexyl Phosphate in the cytoplasm. Phosphatidylinositol 4-phosphate phospholipase C, encoded by Plcz1.
- H2O + 1-Phosphatidyl-1D-Myo-Inositol 4-Phosphate => Diglyceride + H+ + (1R,2R,3R,4R,5R,6S)-2,3,5,6-Tetrahydroxy-4-(Phosphonatooxy)Cyclohexyl Phosphate in the cytoplasm. Phosphatidylinositol 4-phosphate phospholipase C, encoded by Plch1.
- H2O + 1-Phosphatidyl-1D-Myo-Inositol 4-Phosphate => Diglyceride + H+ + (1R,2R,3R,4R,5R,6S)-2,3,5,6-Tetrahydroxy-4-(Phosphonatooxy)Cyclohexyl Phosphate in the cytoplasm. Phosphatidylinositol 4-phosphate phospholipase C, encoded by Plcl1.
- H2O + 1-Phosphatidyl-1D-Myo-Inositol 4-Phosphate => Diglyceride + H+ + (1R,2R,3R,4R,5R,6S)-2,3,5,6-Tetrahydroxy-4-(Phosphonatooxy)Cyclohexyl Phosphate in the cytoplasm. Phosphatidylinositol 4-phosphate phospholipase C, encoded by Plcb3.
- H2O + 1-Phosphatidyl-1D-Myo-Inositol 4-Phosphate => Diglyceride + H+ + (1R,2R,3R,4R,5R,6S)-2,3,5,6-Tetrahydroxy-4-(Phosphonatooxy)Cyclohexyl Phosphate in the cytoplasm. Phosphatidylinositol 4-phosphate phospholipase C, encoded by Plcd1.
- H2O + 1-Phosphatidyl-1D-Myo-Inositol 4-Phosphate => 1-Phosphatidyl-1D-Myo-Inositol + Orthophosphate in the cytoplasm. Phosphatidylinositol-4-phosphate 4-phosphatase, no gene assigned.
- ATP + 1-Phosphatidyl-1D-Myo-Inositol => ADP + H+ + 1-Phosphatidyl-1D-Myo-Inositol 5-Phosphate in the cytoplasm. Phosphatidylinositol 5-kinase, encoded by Pip5k1b.
- ATP + 1-Phosphatidyl-1D-Myo-Inositol 5-Phosphate => ADP + H+ + Phosphatidylinositol 4,5-Bisphosphate in the cytoplasm. Phosphatidylinositol-5-phosphate 4-kinase, encoded by Pi4k2a.
- H2O + Phosphatidylinositol 4,5-Bisphosphate => 1-Phosphatidyl-1D-Myo-Inositol 4-Phosphate + Orthophosphate in the cytoplasm. Phosphatidylinositol-4,5-bisphosphate 5-phosphatase, encoded by Inpp5e.
- H2O + Phosphatidylinositol 4,5-Bisphosphate => 1-Phosphatidyl-1D-Myo-Inositol 4-Phosphate + Orthophosphate in the cytoplasm. Phosphatidylinositol-4,5-bisphosphate 5-phosphatase, encoded by Ocrl.
- H2O + Phosphatidylinositol 4,5-Bisphosphate => 1-Phosphatidyl-1D-Myo-Inositol 4-Phosphate + Orthophosphate in the cytoplasm. Phosphatidylinositol-4,5-bisphosphate 5-phosphatase, encoded by Synj2.
- H2O + Phosphatidylinositol 4,5-Bisphosphate => 1-Phosphatidyl-1D-Myo-Inositol 4-Phosphate + Orthophosphate in the cytoplasm. Phosphatidylinositol-4,5-bisphosphate 5-phosphatase, encoded by Inpp5b.
- H2O + Phosphatidylinositol 4,5-Bisphosphate => Diglyceride + H+ + 1D-Myo-Inositol 1,4,5-Trisphosphate in the cytoplasm. Phosphatidylinositol 4,5-bisphosphate phospholipase C, encoded by Plcb1.
- ATP + 1D-Myo-Inositol 1,4,5-Trisphosphate => ADP + H+ + 1D-Myo-Inositol 1,3,4,5-Tetrakisphosphate in the cytoplasm. Inositol-1,4,5-trisphosphate 3-kinase, encoded by Itpka.
- H2O + 1D-Myo-Inositol 1,3,4,5-Tetrakisphosphate => 1D-Myo-Inositol 1,3,4-Trisphosphate + Orthophosphate in the cytoplasm. D-myo-Inositol 1,3,4,5-tetrakisphosphate 5-phosphohydrolase, encoded by Inpp5d.
- ATP + 1D-Myo-Inositol 1,3,4-Trisphosphate => ADP + H+ + 1D-Myo-Inositol 1,3,4,5-Tetrakisphosphate in the cytoplasm. Inositol-tetrakisphosphate 1-kinase, encoded by Itpk1.
- H2O + 1D-Myo-Inositol 1,3,4,5-Tetrakisphosphate => 1D-Myo-Inositol 1,3,4-Trisphosphate + Orthophosphate in the cytoplasm. D-myo-Inositol 1,3,4,5-tetrakisphosphate 5-phosphohydrolase, encoded by Synj1.
- H2O + 1D-Myo-Inositol 1,3,4-Trisphosphate => 1D-Myo-Inositol 1,3-Bisphosphate + Orthophosphate in the cytoplasm. Inositol-1,3,4-trisphosphate 4-phosphatase (EC 3.1.3.66), no gene assigned.
- H2O + 1D-Myo-Inositol 1,3-Bisphosphate => 1D-Myo-Inositol 1-Phosphate + Orthophosphate in the cytoplasm. Inositol-1,3-bisphosphate 3-phosphatase (EC 3.1.3.64), no gene assigned.
- H2O + 1D-Myo-Inositol 1,3,4-Trisphosphate => 1D-Myo-Inositol 3,4-Bisphosphate + Orthophosphate in the cytoplasm. D-myo-Inositol 1,3,4-trisphosphate 1-phosphohydrolase (EC 3.1.3.57), encoded by Inpp1.
- H2O + 1D-Myo-Inositol 3,4-Bisphosphate => 1D-Myo-Inositol 3-Phosphate + Orthophosphate in the cytoplasm. D-myo-Inositol-3,4-bisphosphate 4-phosphohydrolase (EC 3.1.3.66), encoded by Inpp4a.
- H2O + 1D-Myo-Inositol 3,4-Bisphosphate => 1D-Myo-Inositol 3-Phosphate + Orthophosphate in the cytoplasm. D-myo-Inositol-3,4-bisphosphate 4-phosphohydrolase (EC 3.1.3.66), encoded by Inpp4b.
- H2O + 1D-Myo-Inositol 1,3,4,5-Tetrakisphosphate => 1D-Myo-Inositol 1,3,4-Trisphosphate + Orthophosphate in the cytoplasm. D-myo-Inositol 1,3,4,5-tetrakisphosphate 5-phosphohydrolase, encoded by Inppl1.
- H2O + 1D-Myo-Inositol 1,3,4,5-Tetrakisphosphate => 1D-Myo-Inositol 1,3,4-Trisphosphate + Orthophosphate in the cytoplasm. D-myo-Inositol 1,3,4,5-tetrakisphosphate 5-phosphohydrolase, encoded by Inpp5j.
- H2O + 1D-Myo-Inositol 1,3,4,5-Tetrakisphosphate => 1D-Myo-Inositol 1,3,4-Trisphosphate + Orthophosphate in the cytoplasm. D-myo-Inositol 1,3,4,5-tetrakisphosphate 5-phosphohydrolase, encoded by Inpp5b.
- H2O + 1D-Myo-Inositol 1,3,4,5-Tetrakisphosphate => 1D-Myo-Inositol 1,3,4-Trisphosphate + Orthophosphate in the cytoplasm. D-myo-Inositol 1,3,4,5-tetrakisphosphate 5-phosphohydrolase, encoded by Inpp5e.
- H2O + 1D-Myo-Inositol 1,3,4,5-Tetrakisphosphate => 1D-Myo-Inositol 1,3,4-Trisphosphate + Orthophosphate in the cytoplasm. D-myo-Inositol 1,3,4,5-tetrakisphosphate 5-phosphohydrolase, encoded by Inpp5a.
- H2O + 1D-Myo-Inositol 1,3,4,5-Tetrakisphosphate => 1D-Myo-Inositol 1,4,5-Trisphosphate + Orthophosphate in the cytoplasm. D-myo-Inositol 1,3,4,5-tetrakisphosphate 3-phosphohydrolase, encoded by Minpp1.
- ATP + 1D-Myo-Inositol 1,4,5-Trisphosphate => ADP + H+ + 1D-Myo-Inositol 1,3,4,5-Tetrakisphosphate in the cytoplasm. Inositol-1,4,5-trisphosphate 3-kinase, encoded by Itpkc.
- ATP + 1D-Myo-Inositol 1,4,5-Trisphosphate => ADP + H+ + 1D-Myo-Inositol 1,3,4,5-Tetrakisphosphate in the cytoplasm. Inositol-1,4,5-trisphosphate 3-kinase, encoded by Itpkb.
- H2O + 1D-Myo-Inositol 1,4,5-Trisphosphate => (1R,2R,3R,4R,5R,6S)-2,3,5,6-Tetrahydroxy-4-(Phosphonatooxy)Cyclohexyl Phosphate + Orthophosphate in the cytoplasm. D-myo-Inositol-1,4,5-trisphosphate 5-phosphohydrolase, encoded by Inpp5d.
- H2O + 1D-Myo-Inositol 1,4,5-Trisphosphate => (1R,2R,3R,4R,5R,6S)-2,3,5,6-Tetrahydroxy-4-(Phosphonatooxy)Cyclohexyl Phosphate + Orthophosphate in the cytoplasm. D-myo-Inositol-1,4,5-trisphosphate 5-phosphohydrolase, encoded by Synj1.
- H2O + 1D-Myo-Inositol 1,4,5-Trisphosphate => (1R,2R,3R,4R,5R,6S)-2,3,5,6-Tetrahydroxy-4-(Phosphonatooxy)Cyclohexyl Phosphate + Orthophosphate in the cytoplasm. D-myo-Inositol-1,4,5-trisphosphate 5-phosphohydrolase, encoded by Inppl1.
- H2O + 1D-Myo-Inositol 1,4,5-Trisphosphate => (1R,2R,3R,4R,5R,6S)-2,3,5,6-Tetrahydroxy-4-(Phosphonatooxy)Cyclohexyl Phosphate + Orthophosphate in the cytoplasm. D-myo-Inositol-1,4,5-trisphosphate 5-phosphohydrolase, encoded by Inpp5j.
- H2O + 1D-Myo-Inositol 1,4,5-Trisphosphate => (1R,2R,3R,4R,5R,6S)-2,3,5,6-Tetrahydroxy-4-(Phosphonatooxy)Cyclohexyl Phosphate + Orthophosphate in the cytoplasm. D-myo-Inositol-1,4,5-trisphosphate 5-phosphohydrolase, encoded by Inpp5b.
- H2O + 1D-Myo-Inositol 1,4,5-Trisphosphate => (1R,2R,3R,4R,5R,6S)-2,3,5,6-Tetrahydroxy-4-(Phosphonatooxy)Cyclohexyl Phosphate + Orthophosphate in the cytoplasm. D-myo-Inositol-1,4,5-trisphosphate 5-phosphohydrolase, encoded by Inpp5e.
- H2O + 1D-Myo-Inositol 1,4,5-Trisphosphate => (1R,2R,3R,4R,5R,6S)-2,3,5,6-Tetrahydroxy-4-(Phosphonatooxy)Cyclohexyl Phosphate + Orthophosphate in the cytoplasm. D-myo-Inositol-1,4,5-trisphosphate 5-phosphohydrolase, encoded by Inpp5a.
- H2O + Phosphatidylinositol 4,5-Bisphosphate => Diglyceride + H+ + 1D-Myo-Inositol 1,4,5-Trisphosphate in the cytoplasm. Phosphatidylinositol 4,5-bisphosphate phospholipase C, encoded by Plcd1.
- H2O + Phosphatidylinositol 4,5-Bisphosphate => Diglyceride + H+ + 1D-Myo-Inositol 1,4,5-Trisphosphate in the cytoplasm. Phosphatidylinositol 4,5-bisphosphate phospholipase C, encoded by Plcb4.
- H2O + Phosphatidylinositol 4,5-Bisphosphate => Diglyceride + H+ + 1D-Myo-Inositol 1,4,5-Trisphosphate in the cytoplasm. Phosphatidylinositol 4,5-bisphosphate phospholipase C, encoded by Plcb3.
- H2O + Phosphatidylinositol 4,5-Bisphosphate => Diglyceride + H+ + 1D-Myo-Inositol 1,4,5-Trisphosphate in the cytoplasm. Phosphatidylinositol 4,5-bisphosphate phospholipase C, encoded by Plcl1.
- H2O + Phosphatidylinositol 4,5-Bisphosphate => Diglyceride + H+ + 1D-Myo-Inositol 1,4,5-Trisphosphate in the cytoplasm. Phosphatidylinositol 4,5-bisphosphate phospholipase C, encoded by Plcxd2.
- H2O + Phosphatidylinositol 4,5-Bisphosphate => Diglyceride + H+ + 1D-Myo-Inositol 1,4,5-Trisphosphate in the cytoplasm. Phosphatidylinositol 4,5-bisphosphate phospholipase C, encoded by Plch1.
- H2O + Phosphatidylinositol 4,5-Bisphosphate => Diglyceride + H+ + 1D-Myo-Inositol 1,4,5-Trisphosphate in the cytoplasm. Phosphatidylinositol 4,5-bisphosphate phospholipase C, encoded by Plcg2.
- H2O + Phosphatidylinositol 4,5-Bisphosphate => Diglyceride + H+ + 1D-Myo-Inositol 1,4,5-Trisphosphate in the cytoplasm. Phosphatidylinositol 4,5-bisphosphate phospholipase C, encoded by Plch2.
- H2O + Phosphatidylinositol 4,5-Bisphosphate => Diglyceride + H+ + 1D-Myo-Inositol 1,4,5-Trisphosphate in the cytoplasm. Phosphatidylinositol 4,5-bisphosphate phospholipase C, encoded by Plcd3.
- H2O + Phosphatidylinositol 4,5-Bisphosphate => Diglyceride + H+ + 1D-Myo-Inositol 1,4,5-Trisphosphate in the cytoplasm. Phosphatidylinositol 4,5-bisphosphate phospholipase C, encoded by Plcz1.
- H2O + Phosphatidylinositol 4,5-Bisphosphate => Diglyceride + H+ + 1D-Myo-Inositol 1,4,5-Trisphosphate in the cytoplasm. Phosphatidylinositol 4,5-bisphosphate phospholipase C, encoded by Plcd4.
- H2O + Phosphatidylinositol 4,5-Bisphosphate => Diglyceride + H+ + 1D-Myo-Inositol 1,4,5-Trisphosphate in the cytoplasm. Phosphatidylinositol 4,5-bisphosphate phospholipase C, encoded by Plcb2.
- H2O + Phosphatidylinositol 4,5-Bisphosphate => Diglyceride + H+ + 1D-Myo-Inositol 1,4,5-Trisphosphate in the cytoplasm. Phosphatidylinositol 4,5-bisphosphate phospholipase C, encoded by Plcg1.
- H2O + Phosphatidylinositol 4,5-Bisphosphate => Diglyceride + H+ + 1D-Myo-Inositol 1,4,5-Trisphosphate in the cytoplasm. Phosphatidylinositol 4,5-bisphosphate phospholipase C, encoded by Plce1.
- ATP + 1-Phosphatidyl-1D-Myo-Inositol 5-Phosphate => ADP + H+ + Phosphatidylinositol 4,5-Bisphosphate in the cytoplasm. Phosphatidylinositol-5-phosphate 4-kinase, encoded by Pi4kb.
- H2O + 1-Phosphatidyl-1D-Myo-Inositol => Diglyceride + H+ + 1D-Myo-Inositol 1-Phosphate in the cytoplasm. Phosphatidylinositol phospholipase C, encoded by Plcb1.
- H2O + 1-Phosphatidyl-1D-Myo-Inositol => Diglyceride + H+ + 1D-Myo-Inositol 1-Phosphate in the cytoplasm. Phosphatidylinositol phospholipase C, encoded by Plcxd2.
- H2O + 1-Phosphatidyl-1D-Myo-Inositol => Diglyceride + H+ + 1D-Myo-Inositol 1-Phosphate in the cytoplasm. Phosphatidylinositol phospholipase C, encoded by Plcb4.
- H2O + 1-Phosphatidyl-1D-Myo-Inositol => Diglyceride + H+ + 1D-Myo-Inositol 1-Phosphate in the cytoplasm. Phosphatidylinositol phospholipase C, encoded by Plcb3.
- H2O + 1-Phosphatidyl-1D-Myo-Inositol => Diglyceride + H+ + 1D-Myo-Inositol 1-Phosphate in the cytoplasm. Phosphatidylinositol phospholipase C, encoded by Plcl1.
- H2O + 1-Phosphatidyl-1D-Myo-Inositol => Diglyceride + H+ + 1D-Myo-Inositol 1-Phosphate in the cytoplasm. Phosphatidylinositol phospholipase C, encoded by Plcb2.
- H2O + 1-Phosphatidyl-1D-Myo-Inositol => Diglyceride + H+ + 1D-Myo-Inositol 1-Phosphate in the cytoplasm. Phosphatidylinositol phospholipase C, encoded by Plcd1.
- H2O + 1-Phosphatidyl-1D-Myo-Inositol => Diglyceride + H+ + 1D-Myo-Inositol 1-Phosphate in the cytoplasm. Phosphatidylinositol phospholipase C, encoded by Plcg2.
- H2O + 1-Phosphatidyl-1D-Myo-Inositol => Diglyceride + H+ + 1D-Myo-Inositol 1-Phosphate in the cytoplasm. Phosphatidylinositol phospholipase C, encoded by Plch1.
- H2O + 1-Phosphatidyl-1D-Myo-Inositol => Diglyceride + H+ + 1D-Myo-Inositol 1-Phosphate in the cytoplasm. Phosphatidylinositol phospholipase C, encoded by Plcd3.
- H2O + 1-Phosphatidyl-1D-Myo-Inositol => Diglyceride + H+ + 1D-Myo-Inositol 1-Phosphate in the cytoplasm. Phosphatidylinositol phospholipase C, encoded by Plcz1.
- H2O + 1-Phosphatidyl-1D-Myo-Inositol => Diglyceride + H+ + 1D-Myo-Inositol 1-Phosphate in the cytoplasm. Phosphatidylinositol phospholipase C, encoded by Plcd4.
- H2O + 1-Phosphatidyl-1D-Myo-Inositol => Diglyceride + H+ + 1D-Myo-Inositol 1-Phosphate in the cytoplasm. Phosphatidylinositol phospholipase C, encoded by Plch2.
- H2O + 1-Phosphatidyl-1D-Myo-Inositol => Diglyceride + H+ + 1D-Myo-Inositol 1-Phosphate in the cytoplasm. Phosphatidylinositol phospholipase C, encoded by Plcg1.
- H2O + 1-Phosphatidyl-1D-Myo-Inositol => Diglyceride + H+ + 1D-Myo-Inositol 1-Phosphate in the cytoplasm. Phosphatidylinositol phospholipase C, encoded by Plce1.
- ATP + 1-Phosphatidyl-1D-Myo-Inositol => ADP + H+ + 1-Phosphatidyl-1D-Myo-Inositol 5-Phosphate in the Golgi. 1-Phosphatidylinositol-4-Phosphate 5-Kinase, encoded by Pip5k1b.
- H2O + 1-Phosphatidyl-1D-Myo-Inositol 5-Phosphate => 1-Phosphatidyl-1D-Myo-Inositol + Orthophosphate in the Golgi. Phosphatidylinositol-3, 4, 5-Trisphosphate 3-Phosphatase, encoded by Tpte.
- ATP + 1-Phosphatidyl-1D-Myo-Inositol => ADP + H+ + 1-Phosphatidyl-1D-Myo-Inositol 5-Phosphate in the Golgi. 1-Phosphatidylinositol-4-Phosphate 5-Kinase, encoded by Pip5k1a.
- H2O + 1-Phosphatidyl-1D-Myo-Inositol 5-Phosphate => 1-Phosphatidyl-1D-Myo-Inositol + Orthophosphate in the Golgi. Phosphatidylinositol-3, 4, 5-Trisphosphate 3-Phosphatase, encoded by Pten.
- ATP + 1-Phosphatidyl-1D-Myo-Inositol => ADP + H+ + 1-Phosphatidyl-1D-Myo-Inositol 5-Phosphate in the Golgi. 1-Phosphatidylinositol-4-Phosphate 5-Kinase, encoded by Pip5kl1.
- ATP + 1-Phosphatidyl-1D-Myo-Inositol => ADP + H+ + 1-Phosphatidyl-1D-Myo-Inositol 5-Phosphate in the Golgi. 1-Phosphatidylinositol-4-Phosphate 5-Kinase, encoded by Pip5k1c.
- H2O + 1-Phosphatidyl-1D-Myo-Inositol 3,4,5-Trisphosphate => Phosphatidylinositol 4,5-Bisphosphate + Orthophosphate in the nucleus. Phosphatidylinositol-3,4,5-trisphosphate 3-phosphatase, nuclear, encoded by Pten.
- ATP + Phosphatidylinositol 4,5-Bisphosphate => ADP + H+ + 1-Phosphatidyl-1D-Myo-Inositol 3,4,5-Trisphosphate in the nucleus. Phosphatidylinositol 4,5-bisphosphate 3-kinase, nuclear, no gene assigned.
- H2O + 1-Phosphatidyl-1D-Myo-Inositol 3,4,5-Trisphosphate => 1-Phosphatidyl-1D-Myo-Inositol 3,4-Bisphosphate + Orthophosphate in the nucleus. Phosphatidylinositol-3,4,5-trisphosphate 5-phosphatase, nuclear, no gene assigned.
- H2O + 1-Phosphatidyl-1D-Myo-Inositol 3,4-Bisphosphate => 1-Phosphatidyl-1D-Myo-Inositol 4-Phosphate + Orthophosphate in the nucleus. Phosphatidylinositol-3,4-bisphosphate 3-phosphatase, nuclear, no gene assigned.
- ATP + 1-Phosphatidyl-1D-Myo-Inositol 4-Phosphate => ADP + H+ + 1-Phosphatidyl-1D-Myo-Inositol 3,4-Bisphosphate in the nucleus. Phosphatidylinositol 4-phosphate 3-kinase, nuclear, no gene assigned.
- H2O + 1-Phosphatidyl-1D-Myo-Inositol 3,4-Bisphosphate => 1-Phosphatidyl-1D-Myo-Inositol 3-Phosphate + Orthophosphate in the nucleus. Phosphatidylinositol-3,4-bisphosphate 4-phosphatase, nuclear, no gene assigned.
- H2O + 1-Phosphatidyl-1D-Myo-Inositol 3-Phosphate => 1-Phosphatidyl-1D-Myo-Inositol + Orthophosphate in the nucleus. Phosphatidylinositol-3-phosphate 3-phosphatase, nuclear, no gene assigned.
- ATP + 1-Phosphatidyl-1D-Myo-Inositol => ADP + H+ + 1-Phosphatidyl-1D-Myo-Inositol 3-Phosphate in the nucleus. Phosphatidylinositol 3-kinase, nuclear, no gene assigned.
- ATP + 1-Phosphatidyl-1D-Myo-Inositol 3-Phosphate => ADP + H+ + 1-Phosphatidyl-1D-Myo-Inositol 3,4-Bisphosphate in the nucleus. Phosphatidylinositol 3-phosphate 4-kinase, nuclear, no gene assigned.
- ATP + 1-Phosphatidyl-1D-Myo-Inositol 3,4-Bisphosphate => ADP + H+ + 1-Phosphatidyl-1D-Myo-Inositol 3,4,5-Trisphosphate in the nucleus. Phosphatidylinositol 3,4-bisphosphate 5-kinase, nuclear, no gene assigned.
- ATP + 1-Phosphatidyl-1D-Myo-Inositol => ADP + H+ + 1-Phosphatidyl-1D-Myo-Inositol 4-Phosphate in the nucleus. Phosphatidylinositol 4-kinase, nuclear, no gene assigned.
- ATP + 1-Phosphatidyl-1D-Myo-Inositol 4-Phosphate => ADP + H+ + Phosphatidylinositol 4,5-Bisphosphate in the nucleus. Phosphatidylinositol 4-phosphate 5-kinase, nuclear, no gene assigned.
- H2O + Phosphatidylinositol 4,5-Bisphosphate => 1-Phosphatidyl-1D-Myo-Inositol 4-Phosphate + Orthophosphate in the nucleus. Phosphatidylinositol-4,5-bisphosphate 5-phosphatase, nuclear, no gene assigned.
- H2O + 1-Phosphatidyl-1D-Myo-Inositol 4-Phosphate => Diglyceride + H+ + (1R,2R,3R,4R,5R,6S)-2,3,5,6-Tetrahydroxy-4-(Phosphonatooxy)Cyclohexyl Phosphate in the nucleus. Phosphatidylinositol 4-phosphate phospholipase C, nucleus, encoded by Plcb1.
- ATP + 1-Phosphatidyl-1D-Myo-Inositol => ADP + H+ + 1-Phosphatidyl-1D-Myo-Inositol 5-Phosphate in the nucleus. Phosphatidylinositol 5-kinase, nuclear, no gene assigned.
- ATP + 1-Phosphatidyl-1D-Myo-Inositol 5-Phosphate => ADP + H+ + Phosphatidylinositol 4,5-Bisphosphate in the nucleus. Phosphatidylinositol-5-phosphate 4-kinase, nuclear, no gene assigned.
- H2O + 1-Phosphatidyl-1D-Myo-Inositol => Diglyceride + H+ + 1D-Myo-Inositol 1-Phosphate in the nucleus. Phosphatidylinositol phospholipase C, nucleus, encoded by Plcb1.
- H2O + 5-Diphosphoinositol Pentakisphosphate => H+ + Myo-Inositol Hexakisphosphate + Orthophosphate in the cytoplasm. 5 diphosphoinositol 1 2 3 4 6 pentakisphosphate diphosphohydrolase (EC 3.6.1.52), encoded by Ip6k3.
- ATP + Myo-Inositol Hexakisphosphate => ADP + 5-Diphosphoinositol Pentakisphosphate in the cytoplasm. 5 diphosphoinositol 1 2 3 4 6 pentakisphosphate synthase (EC 2.7.4.21), encoded by Ip6k2.
- H2O + 5-Diphosphoinositol Pentakisphosphate => H+ + Myo-Inositol Hexakisphosphate + Orthophosphate in the cytoplasm. 5 diphosphoinositol 1 2 3 4 6 pentakisphosphate diphosphohydrolase (EC 3.6.1.52), encoded by Ip6k1.
- ATP + Myo-Inositol Hexakisphosphate => ADP + 5-Diphosphoinositol Pentakisphosphate in the cytoplasm. 5 diphosphoinositol 1 2 3 4 6 pentakisphosphate synthase (EC 2.7.4.21), encoded by Ppip5k2.
- ATP + Myo-Inositol Hexakisphosphate => ADP + 5-Diphosphoinositol Pentakisphosphate in the cytoplasm. 5 diphosphoinositol 1 2 3 4 6 pentakisphosphate synthase (EC 2.7.4.21), encoded by Ip6k3.
- ATP + Myo-Inositol Hexakisphosphate => ADP + 5-Diphosphoinositol Pentakisphosphate in the cytoplasm. 5 diphosphoinositol 1 2 3 4 6 pentakisphosphate synthase (EC 2.7.4.21), encoded by Ppip5k1.
- ATP + Myo-Inositol Hexakisphosphate => ADP + 5-Diphosphoinositol Pentakisphosphate in the cytoplasm. 5 diphosphoinositol 1 2 3 4 6 pentakisphosphate synthase (EC 2.7.4.21), encoded by Ip6k1.

Subsystem: Inositol phosphate metabolism